# Cardiolipin Biosynthesis CL(8:0/11:0/12:0/a-15:0) (SMP0226625)

Organism: Homo sapiens
Category: Metabolite Pathway / Metabolic

## Summary
Cardiolipin (CL) is an important component of the inner mitochondrial membrane where it constitutes about 20% of the total lipid composition. It is essential for the optimal function of numerous enzymes that are involved in mitochondrial energy metabolism (Wikipedia). Cardiolipin biosynthesis occurs mainly in the mitochondria, but there also exists an alternative synthesis route for CDP-diacylglycerol that takes place in the endoplasmic reticulum. This second route may supplement this pathway. All membrane-localized enzymes are coloured dark green in the image. First, dihydroxyacetone phosphate (or glycerone phosphate) from glycolysis is used by the cytosolic enzyme glycerol-3-phosphate dehydrogenase [NAD(+)] to synthesize sn-glycerol 3-phosphate. Second, the mitochondrial outer membrane enzyme glycerol-3-phosphate acyltransferase esterifies an acyl-group to the sn-1 position of sn-glycerol 3-phosphate to form 1-acyl-sn-glycerol 3-phosphate (lysophosphatidic acid or LPA). Third, the enzyme 1-acyl-sn-glycerol-3-phosphate acyltransferase converts LPA into phosphatidic acid (PA or 1,2-diacyl-sn-glycerol 3-phosphate) by esterifying an acyl-group to the sn-2 position of the glycerol backbone. PA is then transferred to the inner mitochondrial membrane to continue cardiolipin synthesis. Fourth, magnesium-dependent phosphatidate cytidylyltransferase catalyzes the conversion of PA into CDP-diacylglycerol. Fifth, CDP-diacylglycerol--glycerol-3-phosphate 3-phosphatidyltransferase synthesizes phosphatidylglycerophosphate (PGP). Sixth, phosphatidylglycerophosphatase and protein-tyrosine phosphatase dephosphorylates PGP to form phosphatidylglycerol (PG). Last, cardiolipin synthase catalyzes the synthesis of cardiolipin by transferring a phosphatidyl group from a second CDP-diacylglycerol to PG. It requires a divalent metal cation cofactor.

## Reactions among these elements
1. Dihydroxyacetone phosphate + NADH => Glycerol 3-phosphate + NAD; catalyst: Glycerol-3-phosphate dehydrogenase [NAD(+)], cytoplasmic (GPD1)
2. Octanoyl-CoA + Glycerol 3-phosphate => Coenzyme A + LysoPA(8:0/0:0); catalyst: Glycerol-3-phosphate acyltransferase (GPAM)

## Proteins
Glycerol-3-phosphate dehydrogenase [NAD(+)], cytoplasmic (GPD1, P21695); 1-Acyl-sn-glycerol-3-phosphate acyltransferase epsilon (AGPAT5, Q9NUQ2); Phosphatidate cytidylyltransferase 2 (CDS2, O95674); CDP-diacylglycerol--glycerol-3-phosphate 3-phosphatidyltransferase, mitochondrial (PGS1, Q32NB8); Phosphatidylglycerophosphatase and protein-tyrosine phosphatase 1 (PTPMT1, Q8WUK0); Cardiolipin synthase (CRLS1, Q9UJA2); Glycerol-3-phosphate acyltransferase

## Genes in the diagram
GPAM

## Metabolites
Coenzyme A; Cytidine monophosphate; Cytidine triphosphate; Dihydroxyacetone phosphate; Glycerol 3-phosphate; Hydrogen Ion; LysoPA(8:0/0:0); NAD; NADH; Octanoyl-CoA; PG(16:0/16:0); Phosphate; Pyrophosphate; Undecanoyl-CoA; Water

## References
PMID 16678169, PMID 21173190, PMID 22409430, PMID 18238778, PMID 16460752, PMID 24549054, PMID 7772607, PMID 14702039, PMID 17974005